Pinene, camphor and geraniol degradation - Shigella dysenteriae Sd197
KEGG pathway sdy00907
Organism: Shigella dysenteriae Sd197 (Prokaryotes > Bacteria > Enterobacteria > Shigella)
Derived from the reference map by orthology, which does not show that the pathway is active here.
Class: Metabolism > Metabolism of terpenoids and polyketides

Reactions:
- Geraniol => Geranial. Geraniol + NADP+ <=> Geranial + NADPH + H+ (R03581, EC 1.1.1.183). Catalysed by alcohol/geraniol dehydrogenase (NADP+): yjgB (SDY_4288).
- 7-Methyl-3-oxo-6-octenoyl-CoA => 5-Methylhex-4-enoyl-CoA. 7-Methyl-3-oxo-6-octenoyl-CoA + CoA <=> 5-Methylhex-4-enoyl-CoA + Acetyl-CoA (R08091, EC 2.3.1.16). Catalysed by acetyl-CoA acyltransferase: SDY_2543, fadA (SDY_3900).
- (2E)-5-Methylhexa-2,4-dienoyl-CoA => 3-Hydroxy-5-methylhex-4-enoyl-CoA. (2E)-5-Methylhexa-2,4-dienoyl-CoA + H2O <=> 3-Hydroxy-5-methylhex-4-enoyl-CoA (R08093, EC 4.2.1.17). Catalysed by 3-hydroxyacyl-CoA dehydrogenase / enoyl-CoA hydratase / 3-hydroxybutyryl-CoA epimerase: SDY_2542; 3-hydroxyacyl-CoA dehydrogenase / enoyl-CoA hydratase / 3-hydroxybutyryl-CoA epimerase / enoyl-CoA isomerase: fadB (SDY_3899).
- 3-Hydroxy-5-methylhex-4-enoyl-CoA => 5-Methyl-3-oxo-4-hexenoyl-CoA. 3-Hydroxy-5-methylhex-4-enoyl-CoA + NAD+ <=> 5-Methyl-3-oxo-4-hexenoyl-CoA + NADH + H+ (R08094, EC 1.1.1.35). Catalysed by 3-hydroxyacyl-CoA dehydrogenase / enoyl-CoA hydratase / 3-hydroxybutyryl-CoA epimerase: SDY_2542; 3-hydroxyacyl-CoA dehydrogenase / enoyl-CoA hydratase / 3-hydroxybutyryl-CoA epimerase / enoyl-CoA isomerase: fadB.
- 5-Methyl-3-oxo-4-hexenoyl-CoA => 3-Methylcrotonyl-CoA. 5-Methyl-3-oxo-4-hexenoyl-CoA + CoA <=> 3-Methylcrotonyl-CoA + Acetyl-CoA (R08095, EC 2.3.1.16). Catalysed by acetyl-CoA acyltransferase: SDY_2543, fadA.
- cis-2-Methyl-5-isopropylhexa-2,5-dienoyl-CoA => 3-Hydroxy-2,6-dimethyl-5-methylene-heptanoyl-CoA. cis-2-Methyl-5-isopropylhexa-2,5-dienoyl-CoA + H2O <=> 3-Hydroxy-2,6-dimethyl-5-methylene-heptanoyl-CoA (R06411, EC 4.2.1.17). Catalysed by 3-hydroxyacyl-CoA dehydrogenase / enoyl-CoA hydratase / 3-hydroxybutyryl-CoA epimerase: SDY_2542; 3-hydroxyacyl-CoA dehydrogenase / enoyl-CoA hydratase / 3-hydroxybutyryl-CoA epimerase / enoyl-CoA isomerase: fadB.
- trans-2-Methyl-5-isopropylhexa-2,5-dienoyl-CoA => 3-Hydroxy-2,6-dimethyl-5-methylene-heptanoyl-CoA. trans-2-Methyl-5-isopropylhexa-2,5-dienoyl-CoA + H2O <=> 3-Hydroxy-2,6-dimethyl-5-methylene-heptanoyl-CoA (R06412, EC 4.2.1.17). Catalysed by 3-hydroxyacyl-CoA dehydrogenase / enoyl-CoA hydratase / 3-hydroxybutyryl-CoA epimerase: SDY_2542; 3-hydroxyacyl-CoA dehydrogenase / enoyl-CoA hydratase / 3-hydroxybutyryl-CoA epimerase / enoyl-CoA isomerase: fadB.
- Nerol => cis-Citral. Nerol + NADP+ <=> cis-Citral + NADPH + H+ (R08083, EC 1.1.1.183). Catalysed by alcohol/geraniol dehydrogenase (NADP+): yjgB.
